Reactions with no subsystem in Saccharomyces cerevisiae S288C (part 83 of 132)
Subsystem of modelSCE_PH20 (edkerk/pcSecYeastSpecies), a genome-scale metabolic model of Saccharomyces cerevisiae S288C. It holds 21264 reactions and 874 genes.

reaction | equation | compartment | EC | gene rule | PMID
YLR231C_degradation_misfolding_c: YLR231C Misfolding | YLR231C_misfolding -> YLR231C_subunit | cytoplasm | - | - | -
r_YLR231C_subunit_degradation | 588 H2O + 588 ATP + YLR231C_subunit -> 588 H+ + 588 phosphate + 32 L-glutamate + 9 L-methionine + 30 L-alanine + 13 L-glutamine + 588 ADP + 27 L-aspartate + 29 L-glycine + 17 L-arginine + 22 L-asparagine + 30 L-serine + 7 L-cysteine + 12 L-histidine + 27 L-isoleucine + 30 L-proline + 21 L-threonine + 7 L-tryptophan + 19 L-tyrosine + 49 L-leucine + 24 L-lysine + 24 L-phenylalanine + 25 L-valine | cytoplasm | - | - | -
YLR237W_Post_translation_PSTA_sec_RAC_complex | YLR237W_peptide -> YLR237W_translocate_1 | cytoplasm | - | - | -
YLR237W_Post_translation_PSTA_sec_Ssa1_Ydj1_Snl1_complex | H2O + ATP + YLR237W_translocate_1 -> H+ + phosphate + ADP + YLR237W_translocate_2 | cytoplasm | - | - | -
YLR237W_Post_translation_PSTA_sec_SEC61SEC63C_complex | YLR237W_translocate_2 -> YLR237W_translocate_3 | cytoplasm | - | - | -
YLR240W_Post_translation_PSTA_sec_RAC_complex | YLR240W_peptide -> YLR240W_translocate_1 | cytoplasm | - | - | -
YLR240W_Post_translation_PSTA_sec_Ssa1_Ydj1_Snl1_complex | H2O + ATP + YLR240W_translocate_1 -> H+ + phosphate + ADP + YLR240W_translocate_2 | cytoplasm | - | - | -
YLR240W_Post_translation_PSTA_sec_SEC61SEC63C_complex | YLR240W_translocate_2 -> YLR240W_translocate_3 | cytoplasm | - | - | -
YLR242C_Post_translation_PSTA_sec_RAC_complex | YLR242C_peptide -> YLR242C_translocate_1 | cytoplasm | - | - | -
YLR242C_Post_translation_PSTA_sec_Ssa1_Ydj1_Snl1_complex | H2O + ATP + YLR242C_translocate_1 -> H+ + phosphate + ADP + YLR242C_translocate_2 | cytoplasm | - | - | -
YLR242C_Post_translation_PSTA_sec_SEC61SEC63C_complex | YLR242C_translocate_2 -> YLR242C_translocate_3 | cytoplasm | - | - | -
YLR242C_ERNG_NG_sec_OSTC_complex: YLR242C_ERNG_NG_OSTC_complex ER N-glycosylation | Glucose(3)Mannose(9)GlucoseNAc(2)-PP-dolichol + YLR242C -> dolichyl phosphate + YLR242C_G3M9 | endoplasmic reticulum | - | - | -
YLR242C_ERNG_FLI_NG_sec_Cwh41p_complex: YLR242C_ERNG_FLI_NG_Cwh41p_complex ER Glycan trimming I | H2O + YLR242C_G3M9 -> D-glucose + YLR242C_G2M9 | endoplasmic reticulum | - | - | -
YLR242C_ERNG_FLII_NG_sec_Rot2p_complex: YLR242C_ERNG_FLII_NG_Rot2p_complex ER Glycan trimming II | H2O + YLR242C_G2M9 -> D-glucose + YLR242C_G1M9 | endoplasmic reticulum | - | - | -
YLR242C_ERNG_FLIII_NG_sec_Rot2p_complex: YLR242C_ERNG_FLIII_NG_Rot2p_complex ER Glycan trimming III | H2O + YLR242C_G1M9 -> D-glucose + YLR242C_M9 | endoplasmic reticulum | - | - | -
YLR242C_ERNG_FLIV_NG_sec_Mns1p_complex: YLR242C_ERNG_FLIV_NG_Mns1p_complex ER demanosylation I | H2O + YLR242C_M9 -> D-mannose + YLR242C_M8 | endoplasmic reticulum | - | - | -
YLR242C_COPII_TransM_ERGL1B_sec_Sec12p_Sar1p_Sec23p_Sec24p_Bet1p_Bos1p_complex: YLR242C_M8_COPII_TransM_ERGL1B_sec_Sec12p_Sar1p_Sec23p_Sec24p_Bet1p_Bos1p_complex Pre budding complex forming for soluble proteins | H2O + GTP + YLR242C_M8 -> H+ + phosphate + GDP + YLR242C_M8_COP_coated | endoplasmic reticulum | - | - | -
YLR242C_misfold_ERAD_sec_Kar2p_complex: YLR242C M9 ERAD misfold sec Kar2p complex | 8 H2O + 8 ATP + YLR242C_M9 -> 8 H+ + 8 phosphate + 8 ADP + YLR242C_M9_misf | endoplasmic reticulum | - | - | -
YLR242C_ERAD2B: YLR242C M9 ERAD2B | YLR242C_M9_misf -> YLR242C_M9_misf_G1 | endoplasmic reticulum | - | - | -
YLR242C_ERAD3A_sec_Mns1p_complex: YLR242C_M9_ER demanosylation_s_ERAD3A_sec_Mns1p_complex | H2O + YLR242C_M9_misf_G1 -> D-mannose + YLR242C_M9_misf_G2 | endoplasmic reticulum | - | - | -
YLR242C_ERAD4A_sec_Mnl1p_Pdi1p_complex: YLR242C_M9_ERNG_FL_NG_Htm1p_Pdi1P complex ER demanosylation | H2O + YLR242C_M9_misf_G2 -> D-mannose + YLR242C_M9_misf_G3 | endoplasmic reticulum | - | - | -
YLR242C_ERAD5B: YLR242C M9 GPImisfoldII | YLR242C_M9_misf_G3 -> YLR242C_M9_misf_G4 | endoplasmic reticulum | - | - | -
YLR242C_ERADM_sec_Cue1p_Ubc6p_Ubc7p_Hrd1p_Hrd3p_Der1p_complex: YLR242C M9 sec Cue1p Ubc6p Ubc7p Hrd1p Hrd3p Der1p complex | YLR242C_M9_misf_G4 -> YLR242C_M9_misf_G5 | endoplasmic reticulum | - | - | -
YLR242C_ERADM2_sec_Cue1p_Ubc6p_Ubc7p_Doa10p_complex: YLR242C M9 ERADM2 sec Cue1p Ubc6p Ubc7p Doa10p complex | YLR242C_M9_misf_G4 -> YLR242C_M9_misf_G5 | endoplasmic reticulum | - | - | -
YLR242C_cycle_accumulation: YLR242C M9 cycle accumulation | YLR242C_M9_misf -> YLR242C_M9_misf2 | endoplasmic reticulum | - | - | -
YLR242C_cycle_accumulation_sec_acc_Kar2p_complex: YLR242C M9 cycle accumulation sec acc kar2p complex | 80 H2O + 80 ATP + YLR242C_M9_misf2 -> 80 H+ + 80 phosphate + 80 ADP + YLR242C_M9_misfolding_acc | endoplasmic reticulum | - | - | -
YLR244C_Post_translation_PSTA_sec_RAC_complex | YLR244C_peptide -> YLR244C_translocate_1 | cytoplasm | - | - | -
YLR244C_Post_translation_PSTA_sec_Ssa1_Ydj1_Snl1_complex | H2O + ATP + YLR244C_translocate_1 -> H+ + phosphate + ADP + YLR244C_translocate_2 | cytoplasm | - | - | -
YLR244C_Post_translation_PSTA_sec_SEC61SEC63C_complex | YLR244C_translocate_2 -> YLR244C_translocate_3 | cytoplasm | - | - | -
YLR260W_Post_translation_PSTA_sec_RAC_complex | YLR260W_peptide -> YLR260W_translocate_1 | cytoplasm | - | - | -
YLR260W_Post_translation_PSTA_sec_Ssa1_Ydj1_Snl1_complex | H2O + ATP + YLR260W_translocate_1 -> H+ + phosphate + ADP + YLR260W_translocate_2 | cytoplasm | - | - | -
YLR260W_Post_translation_PSTA_sec_SEC61SEC63C_complex | YLR260W_translocate_2 -> YLR260W_translocate_3 | cytoplasm | - | - | -
YLR285W_folding_c: YLR285W folding into c | YLR285W_peptide -> YLR285W_folding | cytoplasm | - | - | -
YLR285W_misfold_c: YLR285W Misfolding | YLR285W_folding -> YLR285W_misfolding | cytoplasm | - | - | -
YLR285W_degradation_misfolding_c: YLR285W Misfolding | YLR285W_misfolding -> YLR285W_subunit | cytoplasm | - | - | -
r_YLR285W_subunit_degradation | 339 H2O + 339 ATP + YLR285W_subunit -> 339 H+ + 339 phosphate + 24 L-glutamate + 6 L-methionine + 16 L-alanine + 6 L-glutamine + 339 ADP + 17 L-aspartate + 13 L-glycine + 5 L-arginine + 15 L-asparagine + 15 L-serine + L-cysteine + 12 L-histidine + 15 L-isoleucine + 17 L-proline + 11 L-threonine + 4 L-tryptophan + 9 L-tyrosine + 32 L-leucine + 18 L-lysine + 11 L-phenylalanine + 15 L-valine | cytoplasm | - | - | -
YLR286C_co_translation_TC_sec_SRPC_complex: YLR286C signal peptide recognition | YLR286C_peptide -> YLR286C_translocate_1 | cytoplasm | - | - | -
YLR286C_co_translation_TC_sec_SRC_complex: YLR286C signal peptide recognition | YLR286C_translocate_1 -> YLR286C_translocate_2 | cytoplasm | - | - | -
YLR286C_co_translation_TC_sec_SEC61C_complex: Biding of YLR286C-SRPC-SRC to the translocator SEC61C SRCPC and SRC dissociation | 2 H2O + 2 GTP + YLR286C_translocate_2 -> H+ + 2 phosphate + 2 GDP + YLR286C_translocate_3 | cytoplasm | - | - | -
YLR286C_co_translation_TC_sec_SSH1C_complex: Biding of YLR286C-SRPC-SRC to the translocator SEC61C alternative SRCPC and SRC dissociation | 2 H2O + 2 GTP + YLR286C_translocate_2 -> H+ + 2 phosphate + 2 GDP + YLR286C_translocate_3 | cytoplasm | - | - | -
YLR286C_ERNG_NG_sec_OSTC_complex: YLR286C_ERNG_NG_OSTC_complex ER N-glycosylation | Glucose(3)Mannose(9)GlucoseNAc(2)-PP-dolichol + YLR286C -> dolichyl phosphate + YLR286C_G3M9 | endoplasmic reticulum | - | - | -
YLR286C_ERNG_FLI_NG_sec_Cwh41p_complex: YLR286C_ERNG_FLI_NG_Cwh41p_complex ER Glycan trimming I | H2O + YLR286C_G3M9 -> D-glucose + YLR286C_G2M9 | endoplasmic reticulum | - | - | -
YLR286C_ERNG_FLII_NG_sec_Rot2p_complex: YLR286C_ERNG_FLII_NG_Rot2p_complex ER Glycan trimming II | H2O + YLR286C_G2M9 -> D-glucose + YLR286C_G1M9 | endoplasmic reticulum | - | - | -
YLR286C_ERNG_FLIII_NG_sec_Rot2p_complex: YLR286C_ERNG_FLIII_NG_Rot2p_complex ER Glycan trimming III | H2O + YLR286C_G1M9 -> D-glucose + YLR286C_M9 | endoplasmic reticulum | - | - | -
YLR286C_ERNG_FLIV_NG_sec_Mns1p_complex: YLR286C_ERNG_FLIV_NG_Mns1p_complex ER demanosylation I | H2O + YLR286C_M9 -> D-mannose + YLR286C_M8 | endoplasmic reticulum | - | - | -
YLR286C_COPII_normal_ERGL1A_sec_Sec12p_Sar1p_Sec23p_Sec24p_Erv29p_Bet1p_Bos1p_complex: YLR286C_M8_s_COPII_normal_ERGL1A_sec_Sec12p_Sar1p_Sec23p_Sec24p_Erv29p_Bet1p_Bos1p_complex Pre budding complex forming for soluble proteins | H2O + GTP + YLR286C_M8 -> H+ + phosphate + GDP + YLR286C_M8_COP_coated | endoplasmic reticulum | - | - | -
YLR286C_misfold_ERAD_sec_Kar2p_complex: YLR286C M9 ERAD misfold sec Kar2p complex | 14 H2O + 14 ATP + YLR286C_M9 -> 14 H+ + 14 phosphate + 14 ADP + YLR286C_M9_misf | endoplasmic reticulum | - | - | -
YLR286C_ERAD2B: YLR286C M9 ERAD2B | YLR286C_M9_misf -> YLR286C_M9_misf_G1 | endoplasmic reticulum | - | - | -
YLR286C_ERAD3A_sec_Mns1p_complex: YLR286C_M9_ER demanosylation_s_ERAD3A_sec_Mns1p_complex | H2O + YLR286C_M9_misf_G1 -> D-mannose + YLR286C_M9_misf_G2 | endoplasmic reticulum | - | - | -
YLR286C_ERAD4A_sec_Mnl1p_Pdi1p_complex: YLR286C_M9_ERNG_FL_NG_Htm1p_Pdi1P complex ER demanosylation | H2O + YLR286C_M9_misf_G2 -> D-mannose + YLR286C_M9_misf_G3 | endoplasmic reticulum | - | - | -
YLR286C_ERAD5B: YLR286C M9 GPImisfoldII | YLR286C_M9_misf_G3 -> YLR286C_M9_misf_G4 | endoplasmic reticulum | - | - | -
YLR286C_ERADL_sec_Cue1p_Ubc6p_Ubc7p_Yos9p_Hrd1p_Hrd3p_Der1p_Usa1p_complex: YLR286C_M9_Survaliancecplx formation of misfoled protein_Yos9p_Hrd3p_Hrd1p_Usa1p_Der1p | YLR286C_M9_misf_G4 -> YLR286C_M9_misf_G5 | endoplasmic reticulum | - | - | -
YLR286C_cycle_accumulation: YLR286C M9 cycle accumulation | YLR286C_M9_misf -> YLR286C_M9_misf2 | endoplasmic reticulum | - | - | -
YLR286C_cycle_accumulation_sec_acc_Kar2p_complex: YLR286C M9 cycle accumulation sec acc kar2p complex | 140 H2O + 140 ATP + YLR286C_M9_misf2 -> 140 H+ + 140 phosphate + 140 ADP + YLR286C_M9_misfolding_acc | endoplasmic reticulum | - | - | -
YLR299W_co_translation_TC_sec_SRPC_complex: YLR299W signal peptide recognition | YLR299W_peptide -> YLR299W_translocate_1 | cytoplasm | - | - | -
YLR299W_co_translation_TC_sec_SRC_complex: YLR299W signal peptide recognition | YLR299W_translocate_1 -> YLR299W_translocate_2 | cytoplasm | - | - | -
YLR299W_co_translation_TC_sec_SEC61C_complex: Biding of YLR299W-SRPC-SRC to the translocator SEC61C SRCPC and SRC dissociation | 2 H2O + 2 GTP + YLR299W_translocate_2 -> H+ + 2 phosphate + 2 GDP + YLR299W_translocate_3 | cytoplasm | - | - | -
YLR299W_co_translation_TC_sec_SSH1C_complex: Biding of YLR299W-SRPC-SRC to the translocator SEC61C alternative SRCPC and SRC dissociation | 2 H2O + 2 GTP + YLR299W_translocate_2 -> H+ + 2 phosphate + 2 GDP + YLR299W_translocate_3 | cytoplasm | - | - | -
YLR299W_ERNG_NG_sec_OSTC_complex: YLR299W_ERNG_NG_OSTC_complex ER N-glycosylation | 6 Glucose(3)Mannose(9)GlucoseNAc(2)-PP-dolichol + YLR299W -> 6 dolichyl phosphate + YLR299W_G3M9 | endoplasmic reticulum | - | - | -
YLR299W_ERNG_FLI_NG_sec_Cwh41p_complex: YLR299W_ERNG_FLI_NG_Cwh41p_complex ER Glycan trimming I | 6 H2O + YLR299W_G3M9 -> 6 D-glucose + YLR299W_G2M9 | endoplasmic reticulum | - | - | -
YLR299W_ERNG_FLII_NG_sec_Rot2p_complex: YLR299W_ERNG_FLII_NG_Rot2p_complex ER Glycan trimming II | 6 H2O + YLR299W_G2M9 -> 6 D-glucose + YLR299W_G1M9 | endoplasmic reticulum | - | - | -
YLR299W_ERNG_FLIII_NG_sec_Rot2p_complex: YLR299W_ERNG_FLIII_NG_Rot2p_complex ER Glycan trimming III | 6 H2O + YLR299W_G1M9 -> 6 D-glucose + YLR299W_M9 | endoplasmic reticulum | - | - | -
YLR299W_ERNG_FLIV_NG_sec_Mns1p_complex: YLR299W_ERNG_FLIV_NG_Mns1p_complex ER demanosylation I | 6 H2O + YLR299W_M9 -> 6 D-mannose + YLR299W_M8 | endoplasmic reticulum | - | - | -
YLR299W_COPII_TransM_ERGL1B_sec_Sec12p_Sar1p_Sec23p_Sec24p_Bet1p_Bos1p_complex: YLR299W_M8_COPII_TransM_ERGL1B_sec_Sec12p_Sar1p_Sec23p_Sec24p_Bet1p_Bos1p_complex Pre budding complex forming for soluble proteins | H2O + GTP + YLR299W_M8 -> H+ + phosphate + GDP + YLR299W_M8_COP_coated | endoplasmic reticulum | - | - | -
YLR299W_misfold_ERAD_sec_Kar2p_complex: YLR299W M9 ERAD misfold sec Kar2p complex | 17 H2O + 17 ATP + YLR299W_M9 -> 17 H+ + 17 phosphate + 17 ADP + YLR299W_M9_misf | endoplasmic reticulum | - | - | -
YLR299W_ERAD2B: YLR299W M9 ERAD2B | YLR299W_M9_misf -> YLR299W_M9_misf_G1 | endoplasmic reticulum | - | - | -
YLR299W_ERAD3A_sec_Mns1p_complex: YLR299W_M9_ER demanosylation_s_ERAD3A_sec_Mns1p_complex | 6 H2O + YLR299W_M9_misf_G1 -> 6 D-mannose + YLR299W_M9_misf_G2 | endoplasmic reticulum | - | - | -
YLR299W_ERAD4A_sec_Mnl1p_Pdi1p_complex: YLR299W_M9_ERNG_FL_NG_Htm1p_Pdi1P complex ER demanosylation | 6 H2O + YLR299W_M9_misf_G2 -> 6 D-mannose + YLR299W_M9_misf_G3 | endoplasmic reticulum | - | - | -
YLR299W_ERAD5B: YLR299W M9 GPImisfoldII | YLR299W_M9_misf_G3 -> YLR299W_M9_misf_G4 | endoplasmic reticulum | - | - | -
YLR299W_ERADL_sec_Cue1p_Ubc6p_Ubc7p_Yos9p_Hrd1p_Hrd3p_Der1p_Usa1p_complex: YLR299W_M9_Survaliancecplx formation of misfoled protein_Yos9p_Hrd3p_Hrd1p_Usa1p_Der1p | YLR299W_M9_misf_G4 -> YLR299W_M9_misf_G5 | endoplasmic reticulum | - | - | -
YLR299W_cycle_accumulation: YLR299W M9 cycle accumulation | YLR299W_M9_misf -> YLR299W_M9_misf2 | endoplasmic reticulum | - | - | -
YLR299W_cycle_accumulation_sec_acc_Kar2p_complex: YLR299W M9 cycle accumulation sec acc kar2p complex | 170 H2O + 170 ATP + YLR299W_M9_misf2 -> 170 H+ + 170 phosphate + 170 ADP + YLR299W_M9_misfolding_acc | endoplasmic reticulum | - | - | -
YLR300W_co_translation_TC_sec_SRPC_complex: YLR300W signal peptide recognition | YLR300W_peptide -> YLR300W_translocate_1 | cytoplasm | - | - | -
YLR300W_co_translation_TC_sec_SRC_complex: YLR300W signal peptide recognition | YLR300W_translocate_1 -> YLR300W_translocate_2 | cytoplasm | - | - | -
YLR300W_co_translation_TC_sec_SEC61C_complex: Biding of YLR300W-SRPC-SRC to the translocator SEC61C SRCPC and SRC dissociation | 2 H2O + 2 GTP + YLR300W_translocate_2 -> H+ + 2 phosphate + 2 GDP + YLR300W_translocate_3 | cytoplasm | - | - | -
YLR300W_co_translation_TC_sec_SSH1C_complex: Biding of YLR300W-SRPC-SRC to the translocator SEC61C alternative SRCPC and SRC dissociation | 2 H2O + 2 GTP + YLR300W_translocate_2 -> H+ + 2 phosphate + 2 GDP + YLR300W_translocate_3 | cytoplasm | - | - | -
YLR300W_ERNG_NG_sec_OSTC_complex: YLR300W_ERNG_NG_OSTC_complex ER N-glycosylation | 2 Glucose(3)Mannose(9)GlucoseNAc(2)-PP-dolichol + YLR300W -> 2 dolichyl phosphate + YLR300W_G3M9 | endoplasmic reticulum | - | - | -
YLR300W_ERNG_FLI_NG_sec_Cwh41p_complex: YLR300W_ERNG_FLI_NG_Cwh41p_complex ER Glycan trimming I | 2 H2O + YLR300W_G3M9 -> 2 D-glucose + YLR300W_G2M9 | endoplasmic reticulum | - | - | -
YLR300W_ERNG_FLII_NG_sec_Rot2p_complex: YLR300W_ERNG_FLII_NG_Rot2p_complex ER Glycan trimming II | 2 H2O + YLR300W_G2M9 -> 2 D-glucose + YLR300W_G1M9 | endoplasmic reticulum | - | - | -
YLR300W_ERNG_FLIII_NG_sec_Rot2p_complex: YLR300W_ERNG_FLIII_NG_Rot2p_complex ER Glycan trimming III | 2 H2O + YLR300W_G1M9 -> 2 D-glucose + YLR300W_M9 | endoplasmic reticulum | - | - | -
YLR300W_ERNG_FLIV_NG_sec_Mns1p_complex: YLR300W_ERNG_FLIV_NG_Mns1p_complex ER demanosylation I | 2 H2O + YLR300W_M9 -> 2 D-mannose + YLR300W_M8 | endoplasmic reticulum | - | - | -
YLR300W_COPII_normal_ERGL1A_sec_Sec12p_Sar1p_Sec23p_Sec24p_Erv29p_Bet1p_Bos1p_complex: YLR300W_M8_s_COPII_normal_ERGL1A_sec_Sec12p_Sar1p_Sec23p_Sec24p_Erv29p_Bet1p_Bos1p_complex Pre budding complex forming for soluble proteins | H2O + GTP + YLR300W_M8 -> H+ + phosphate + GDP + YLR300W_M8_COP_coated | endoplasmic reticulum | - | - | -
YLR300W_misfold_ERAD_sec_Kar2p_complex: YLR300W M9 ERAD misfold sec Kar2p complex | 11 H2O + 11 ATP + YLR300W_M9 -> 11 H+ + 11 phosphate + 11 ADP + YLR300W_M9_misf | endoplasmic reticulum | - | - | -
YLR300W_ERAD2B: YLR300W M9 ERAD2B | YLR300W_M9_misf -> YLR300W_M9_misf_G1 | endoplasmic reticulum | - | - | -
YLR300W_ERAD3A_sec_Mns1p_complex: YLR300W_M9_ER demanosylation_s_ERAD3A_sec_Mns1p_complex | 2 H2O + YLR300W_M9_misf_G1 -> 2 D-mannose + YLR300W_M9_misf_G2 | endoplasmic reticulum | - | - | -
YLR300W_ERAD4A_sec_Mnl1p_Pdi1p_complex: YLR300W_M9_ERNG_FL_NG_Htm1p_Pdi1P complex ER demanosylation | 2 H2O + YLR300W_M9_misf_G2 -> 2 D-mannose + YLR300W_M9_misf_G3 | endoplasmic reticulum | - | - | -
YLR300W_ERAD5B: YLR300W M9 GPImisfoldII | YLR300W_M9_misf_G3 -> YLR300W_M9_misf_G4 | endoplasmic reticulum | - | - | -
YLR300W_ERADL_sec_Cue1p_Ubc6p_Ubc7p_Yos9p_Hrd1p_Hrd3p_Der1p_Usa1p_complex: YLR300W_M9_Survaliancecplx formation of misfoled protein_Yos9p_Hrd3p_Hrd1p_Usa1p_Der1p | YLR300W_M9_misf_G4 -> YLR300W_M9_misf_G5 | endoplasmic reticulum | - | - | -
YLR300W_cycle_accumulation: YLR300W M9 cycle accumulation | YLR300W_M9_misf -> YLR300W_M9_misf2 | endoplasmic reticulum | - | - | -
YLR300W_cycle_accumulation_sec_acc_Kar2p_complex: YLR300W M9 cycle accumulation sec acc kar2p complex | 110 H2O + 110 ATP + YLR300W_M9_misf2 -> 110 H+ + 110 phosphate + 110 ADP + YLR300W_M9_misfolding_acc | endoplasmic reticulum | - | - | -
YLR303W_folding_c: YLR303W folding into c | YLR303W_peptide -> YLR303W_folding | cytoplasm | - | - | -
YLR303W_misfold_c: YLR303W Misfolding | YLR303W_folding -> YLR303W_misfolding | cytoplasm | - | - | -
YLR303W_degradation_misfolding_c: YLR303W Misfolding | YLR303W_misfolding -> YLR303W_subunit | cytoplasm | - | - | -
r_YLR303W_subunit_degradation | 577 H2O + 577 ATP + YLR303W_subunit -> 577 H+ + 577 phosphate + 27 L-glutamate + 3 L-methionine + 39 L-alanine + 18 L-glutamine + 577 ADP + 21 L-aspartate + 42 L-glycine + 12 L-arginine + 22 L-asparagine + 29 L-serine + L-cysteine + 16 L-histidine + 24 L-isoleucine + 22 L-proline + 24 L-threonine + 4 L-tryptophan + 20 L-tyrosine + 35 L-leucine + 27 L-lysine + 26 L-phenylalanine + 33 L-valine | cytoplasm | - | - | -
YLR304C_folding_c: YLR304C folding into c | YLR304C_peptide -> YLR304C_folding | cytoplasm | - | - | -
YLR304C_misfold_c: YLR304C Misfolding | YLR304C_folding -> YLR304C_misfolding | cytoplasm | - | - | -
YLR304C_degradation_misfolding_c: YLR304C Misfolding | YLR304C_misfolding -> YLR304C_subunit | cytoplasm | - | - | -
r_YLR304C_subunit_degradation | 1011 H2O + 1011 ATP + YLR304C_subunit -> 1011 H+ + 1011 phosphate + 37 L-glutamate + 17 L-methionine + 67 L-alanine + 22 L-glutamine + 1011 ADP + 57 L-aspartate + 70 L-glycine + 33 L-arginine + 42 L-asparagine + 37 L-serine + 7 L-cysteine + 17 L-histidine + 52 L-isoleucine + 42 L-proline + 47 L-threonine + 10 L-tryptophan + 23 L-tyrosine + 61 L-leucine + 64 L-lysine + 28 L-phenylalanine + 46 L-valine | cytoplasm | - | - | -
YLR305C_Post_translation_PSTA_sec_RAC_complex | YLR305C_peptide -> YLR305C_translocate_1 | cytoplasm | - | - | -
YLR305C_Post_translation_PSTA_sec_Ssa1_Ydj1_Snl1_complex | H2O + ATP + YLR305C_translocate_1 -> H+ + phosphate + ADP + YLR305C_translocate_2 | cytoplasm | - | - | -
YLR305C_Post_translation_PSTA_sec_SEC61SEC63C_complex | YLR305C_translocate_2 -> YLR305C_translocate_3 | cytoplasm | - | - | -
YLR307W_co_translation_TC_sec_SRPC_complex: YLR307W signal peptide recognition | YLR307W_peptide -> YLR307W_translocate_1 | cytoplasm | - | - | -
YLR307W_co_translation_TC_sec_SRC_complex: YLR307W signal peptide recognition | YLR307W_translocate_1 -> YLR307W_translocate_2 | cytoplasm | - | - | -
YLR307W_co_translation_TC_sec_SEC61C_complex: Biding of YLR307W-SRPC-SRC to the translocator SEC61C SRCPC and SRC dissociation | 2 H2O + 2 GTP + YLR307W_translocate_2 -> H+ + 2 phosphate + 2 GDP + YLR307W_translocate_3 | cytoplasm | - | - | -
YLR307W_co_translation_TC_sec_SSH1C_complex: Biding of YLR307W-SRPC-SRC to the translocator SEC61C alternative SRCPC and SRC dissociation | 2 H2O + 2 GTP + YLR307W_translocate_2 -> H+ + 2 phosphate + 2 GDP + YLR307W_translocate_3 | cytoplasm | - | - | -
YLR307W_ERNG_NG_sec_OSTC_complex: YLR307W_ERNG_NG_OSTC_complex ER N-glycosylation | 4 Glucose(3)Mannose(9)GlucoseNAc(2)-PP-dolichol + YLR307W -> 4 dolichyl phosphate + YLR307W_G3M9 | endoplasmic reticulum | - | - | -
YLR307W_ERNG_FLI_NG_sec_Cwh41p_complex: YLR307W_ERNG_FLI_NG_Cwh41p_complex ER Glycan trimming I | 4 H2O + YLR307W_G3M9 -> 4 D-glucose + YLR307W_G2M9 | endoplasmic reticulum | - | - | -
YLR307W_ERNG_FLII_NG_sec_Rot2p_complex: YLR307W_ERNG_FLII_NG_Rot2p_complex ER Glycan trimming II | 4 H2O + YLR307W_G2M9 -> 4 D-glucose + YLR307W_G1M9 | endoplasmic reticulum | - | - | -
YLR307W_ERNG_FLIII_NG_sec_Rot2p_complex: YLR307W_ERNG_FLIII_NG_Rot2p_complex ER Glycan trimming III | 4 H2O + YLR307W_G1M9 -> 4 D-glucose + YLR307W_M9 | endoplasmic reticulum | - | - | -
YLR307W_ERNG_FLIV_NG_sec_Mns1p_complex: YLR307W_ERNG_FLIV_NG_Mns1p_complex ER demanosylation I | 4 H2O + YLR307W_M9 -> 4 D-mannose + YLR307W_M8 | endoplasmic reticulum | - | - | -
YLR307W_COPII_normal_ERGL1A_sec_Sec12p_Sar1p_Sec23p_Sec24p_Erv29p_Bet1p_Bos1p_complex: YLR307W_M8_s_COPII_normal_ERGL1A_sec_Sec12p_Sar1p_Sec23p_Sec24p_Erv29p_Bet1p_Bos1p_complex Pre budding complex forming for soluble proteins | H2O + GTP + YLR307W_M8 -> H+ + phosphate + GDP + YLR307W_M8_COP_coated | endoplasmic reticulum | - | - | -
YLR307W_misfold_ERAD_sec_Kar2p_complex: YLR307W M9 ERAD misfold sec Kar2p complex | 8 H2O + 8 ATP + YLR307W_M9 -> 8 H+ + 8 phosphate + 8 ADP + YLR307W_M9_misf | endoplasmic reticulum | - | - | -
YLR307W_ERAD2B: YLR307W M9 ERAD2B | YLR307W_M9_misf -> YLR307W_M9_misf_G1 | endoplasmic reticulum | - | - | -
YLR307W_ERAD3A_sec_Mns1p_complex: YLR307W_M9_ER demanosylation_s_ERAD3A_sec_Mns1p_complex | 4 H2O + YLR307W_M9_misf_G1 -> 4 D-mannose + YLR307W_M9_misf_G2 | endoplasmic reticulum | - | - | -
YLR307W_ERAD4A_sec_Mnl1p_Pdi1p_complex: YLR307W_M9_ERNG_FL_NG_Htm1p_Pdi1P complex ER demanosylation | 4 H2O + YLR307W_M9_misf_G2 -> 4 D-mannose + YLR307W_M9_misf_G3 | endoplasmic reticulum | - | - | -
YLR307W_ERAD5B: YLR307W M9 GPImisfoldII | YLR307W_M9_misf_G3 -> YLR307W_M9_misf_G4 | endoplasmic reticulum | - | - | -
YLR307W_ERADL_sec_Cue1p_Ubc6p_Ubc7p_Yos9p_Hrd1p_Hrd3p_Der1p_Usa1p_complex: YLR307W_M9_Survaliancecplx formation of misfoled protein_Yos9p_Hrd3p_Hrd1p_Usa1p_Der1p | YLR307W_M9_misf_G4 -> YLR307W_M9_misf_G5 | endoplasmic reticulum | - | - | -
YLR307W_cycle_accumulation: YLR307W M9 cycle accumulation | YLR307W_M9_misf -> YLR307W_M9_misf2 | endoplasmic reticulum | - | - | -
YLR307W_cycle_accumulation_sec_acc_Kar2p_complex: YLR307W M9 cycle accumulation sec acc kar2p complex | 80 H2O + 80 ATP + YLR307W_M9_misf2 -> 80 H+ + 80 phosphate + 80 ADP + YLR307W_M9_misfolding_acc | endoplasmic reticulum | - | - | -
YLR308W_co_translation_TC_sec_SRPC_complex: YLR308W signal peptide recognition | YLR308W_peptide -> YLR308W_translocate_1 | cytoplasm | - | - | -
YLR308W_co_translation_TC_sec_SRC_complex: YLR308W signal peptide recognition | YLR308W_translocate_1 -> YLR308W_translocate_2 | cytoplasm | - | - | -
YLR308W_co_translation_TC_sec_SEC61C_complex: Biding of YLR308W-SRPC-SRC to the translocator SEC61C SRCPC and SRC dissociation | 2 H2O + 2 GTP + YLR308W_translocate_2 -> H+ + 2 phosphate + 2 GDP + YLR308W_translocate_3 | cytoplasm | - | - | -
YLR308W_co_translation_TC_sec_SSH1C_complex: Biding of YLR308W-SRPC-SRC to the translocator SEC61C alternative SRCPC and SRC dissociation | 2 H2O + 2 GTP + YLR308W_translocate_2 -> H+ + 2 phosphate + 2 GDP + YLR308W_translocate_3 | cytoplasm | - | - | -
YLR308W_ERNG_NG_sec_OSTC_complex: YLR308W_ERNG_NG_OSTC_complex ER N-glycosylation | 5 Glucose(3)Mannose(9)GlucoseNAc(2)-PP-dolichol + YLR308W -> 5 dolichyl phosphate + YLR308W_G3M9 | endoplasmic reticulum | - | - | -
YLR308W_ERNG_FLI_NG_sec_Cwh41p_complex: YLR308W_ERNG_FLI_NG_Cwh41p_complex ER Glycan trimming I | 5 H2O + YLR308W_G3M9 -> 5 D-glucose + YLR308W_G2M9 | endoplasmic reticulum | - | - | -
YLR308W_ERNG_FLII_NG_sec_Rot2p_complex: YLR308W_ERNG_FLII_NG_Rot2p_complex ER Glycan trimming II | 5 H2O + YLR308W_G2M9 -> 5 D-glucose + YLR308W_G1M9 | endoplasmic reticulum | - | - | -
YLR308W_ERNG_FLIII_NG_sec_Rot2p_complex: YLR308W_ERNG_FLIII_NG_Rot2p_complex ER Glycan trimming III | 5 H2O + YLR308W_G1M9 -> 5 D-glucose + YLR308W_M9 | endoplasmic reticulum | - | - | -
YLR308W_ERNG_FLIV_NG_sec_Mns1p_complex: YLR308W_ERNG_FLIV_NG_Mns1p_complex ER demanosylation I | 5 H2O + YLR308W_M9 -> 5 D-mannose + YLR308W_M8 | endoplasmic reticulum | - | - | -
YLR308W_COPII_normal_ERGL1A_sec_Sec12p_Sar1p_Sec23p_Sec24p_Erv29p_Bet1p_Bos1p_complex: YLR308W_M8_s_COPII_normal_ERGL1A_sec_Sec12p_Sar1p_Sec23p_Sec24p_Erv29p_Bet1p_Bos1p_complex Pre budding complex forming for soluble proteins | H2O + GTP + YLR308W_M8 -> H+ + phosphate + GDP + YLR308W_M8_COP_coated | endoplasmic reticulum | - | - | -
YLR308W_misfold_ERAD_sec_Kar2p_complex: YLR308W M9 ERAD misfold sec Kar2p complex | 8 H2O + 8 ATP + YLR308W_M9 -> 8 H+ + 8 phosphate + 8 ADP + YLR308W_M9_misf | endoplasmic reticulum | - | - | -
YLR308W_ERAD2B: YLR308W M9 ERAD2B | YLR308W_M9_misf -> YLR308W_M9_misf_G1 | endoplasmic reticulum | - | - | -
YLR308W_ERAD3A_sec_Mns1p_complex: YLR308W_M9_ER demanosylation_s_ERAD3A_sec_Mns1p_complex | 5 H2O + YLR308W_M9_misf_G1 -> 5 D-mannose + YLR308W_M9_misf_G2 | endoplasmic reticulum | - | - | -
YLR308W_ERAD4A_sec_Mnl1p_Pdi1p_complex: YLR308W_M9_ERNG_FL_NG_Htm1p_Pdi1P complex ER demanosylation | 5 H2O + YLR308W_M9_misf_G2 -> 5 D-mannose + YLR308W_M9_misf_G3 | endoplasmic reticulum | - | - | -
YLR308W_ERAD5B: YLR308W M9 GPImisfoldII | YLR308W_M9_misf_G3 -> YLR308W_M9_misf_G4 | endoplasmic reticulum | - | - | -
YLR308W_ERADL_sec_Cue1p_Ubc6p_Ubc7p_Yos9p_Hrd1p_Hrd3p_Der1p_Usa1p_complex: YLR308W_M9_Survaliancecplx formation of misfoled protein_Yos9p_Hrd3p_Hrd1p_Usa1p_Der1p | YLR308W_M9_misf_G4 -> YLR308W_M9_misf_G5 | endoplasmic reticulum | - | - | -
YLR308W_cycle_accumulation: YLR308W M9 cycle accumulation | YLR308W_M9_misf -> YLR308W_M9_misf2 | endoplasmic reticulum | - | - | -
YLR308W_cycle_accumulation_sec_acc_Kar2p_complex: YLR308W M9 cycle accumulation sec acc kar2p complex | 80 H2O + 80 ATP + YLR308W_M9_misf2 -> 80 H+ + 80 phosphate + 80 ADP + YLR308W_M9_misfolding_acc | endoplasmic reticulum | - | - | -
YLR345W_folding_c: YLR345W folding into c | YLR345W_peptide -> YLR345W_folding | cytoplasm | - | - | -
YLR345W_misfold_c: YLR345W Misfolding | YLR345W_folding -> YLR345W_misfolding | cytoplasm | - | - | -
YLR345W_degradation_misfolding_c: YLR345W Misfolding | YLR345W_misfolding -> YLR345W_subunit | cytoplasm | - | - | -
r_YLR345W_subunit_degradation | 661 H2O + 661 ATP + YLR345W_subunit -> 661 H+ + 661 phosphate + 38 L-glutamate + 15 L-methionine + 22 L-alanine + 16 L-glutamine + 661 ADP + 32 L-aspartate + 24 L-glycine + 27 L-arginine + 29 L-asparagine + 39 L-serine + 6 L-cysteine + 14 L-histidine + 35 L-isoleucine + 17 L-proline + 27 L-threonine + 3 L-tryptophan + 21 L-tyrosine + 55 L-leucine + 35 L-lysine + 21 L-phenylalanine + 34 L-valine | cytoplasm | - | - | -
YLR351C_folding_c: YLR351C folding into c | YLR351C_peptide -> YLR351C_folding | cytoplasm | - | - | -
YLR351C_misfold_c: YLR351C Misfolding | YLR351C_folding -> YLR351C_misfolding | cytoplasm | - | - | -
YLR351C_degradation_misfolding_c: YLR351C Misfolding | YLR351C_misfolding -> YLR351C_subunit | cytoplasm | - | - | -
r_YLR351C_subunit_degradation | 378 H2O + 378 ATP + YLR351C_subunit -> 378 H+ + 378 phosphate + 18 L-glutamate + 8 L-methionine + 21 L-alanine + 10 L-glutamine + 378 ADP + 16 L-aspartate + 15 L-glycine + 13 L-arginine + 12 L-asparagine + 26 L-serine + 3 L-cysteine + 8 L-histidine + 21 L-isoleucine + 17 L-proline + 14 L-threonine + L-tryptophan + 11 L-tyrosine + 22 L-leucine + 21 L-lysine + 14 L-phenylalanine + 21 L-valine | cytoplasm | - | - | -
YLR359W_folding_c: YLR359W folding into c | YLR359W_peptide -> YLR359W_folding | cytoplasm | - | - | -
YLR359W_misfold_c: YLR359W Misfolding | YLR359W_folding -> YLR359W_misfolding | cytoplasm | - | - | -
YLR359W_degradation_misfolding_c: YLR359W Misfolding | YLR359W_misfolding -> YLR359W_subunit | cytoplasm | - | - | -
r_YLR359W_subunit_degradation | 626 H2O + 626 ATP + YLR359W_subunit -> 626 H+ + 626 phosphate + 37 L-glutamate + 12 L-methionine + 46 L-alanine + 18 L-glutamine + 626 ADP + 28 L-aspartate + 20 L-glycine + 31 L-arginine + 19 L-asparagine + 29 L-serine + 4 L-cysteine + 12 L-histidine + 30 L-isoleucine + 17 L-proline + 29 L-threonine + 7 L-tryptophan + 10 L-tyrosine + 50 L-leucine + 27 L-lysine + 22 L-phenylalanine + 35 L-valine | cytoplasm | - | - | -
YLR372W_Post_translation_PSTA_sec_RAC_complex | YLR372W_peptide -> YLR372W_translocate_1 | cytoplasm | - | - | -
YLR372W_Post_translation_PSTA_sec_Ssa1_Ydj1_Snl1_complex | H2O + ATP + YLR372W_translocate_1 -> H+ + phosphate + ADP + YLR372W_translocate_2 | cytoplasm | - | - | -
YLR372W_Post_translation_PSTA_sec_SEC61SEC63C_complex | YLR372W_translocate_2 -> YLR372W_translocate_3 | cytoplasm | - | - | -
YLR377C_folding_c: YLR377C folding into c | YLR377C_peptide -> YLR377C_folding | cytoplasm | - | - | -
YLR377C_misfold_c: YLR377C Misfolding | YLR377C_folding -> YLR377C_misfolding | cytoplasm | - | - | -
YLR377C_degradation_misfolding_c: YLR377C Misfolding | YLR377C_misfolding -> YLR377C_subunit | cytoplasm | - | - | -
r_YLR377C_subunit_degradation | 452 H2O + 452 ATP + YLR377C_subunit -> 452 H+ + 452 phosphate + 16 L-glutamate + 8 L-methionine + 23 L-alanine + 11 L-glutamine + 452 ADP + 24 L-aspartate + 30 L-glycine + 15 L-arginine + 19 L-asparagine + 24 L-serine + 5 L-cysteine + 8 L-histidine + 25 L-isoleucine + 15 L-proline + 21 L-threonine + 2 L-tryptophan + 9 L-tyrosine + 34 L-leucine + 18 L-lysine + 20 L-phenylalanine + 22 L-valine | cytoplasm | - | - | -
YLR386W_Post_translation_PSTA_sec_RAC_complex | YLR386W_peptide -> YLR386W_translocate_1 | cytoplasm | - | - | -
YLR386W_Post_translation_PSTA_sec_Ssa1_Ydj1_Snl1_complex | H2O + ATP + YLR386W_translocate_1 -> H+ + phosphate + ADP + YLR386W_translocate_2 | cytoplasm | - | - | -
YLR386W_Post_translation_PSTA_sec_SEC61SEC63C_complex | YLR386W_translocate_2 -> YLR386W_translocate_3 | cytoplasm | - | - | -
YLR410W_folding_c: YLR410W folding into c | YLR410W_peptide -> YLR410W_folding | cytoplasm | - | - | -
YLR410W_misfold_c: YLR410W Misfolding | YLR410W_folding -> YLR410W_misfolding | cytoplasm | - | - | -
YLR410W_degradation_misfolding_c: YLR410W Misfolding | YLR410W_misfolding -> YLR410W_subunit | cytoplasm | - | - | -
r_YLR410W_subunit_degradation | 1489 H2O + 1489 ATP + YLR410W_subunit -> 1489 H+ + 1489 phosphate + 82 L-glutamate + 30 L-methionine + 56 L-alanine + 35 L-glutamine + 1489 ADP + 72 L-aspartate + 56 L-glycine + 54 L-arginine + 67 L-asparagine + 101 L-serine + 11 L-cysteine + 26 L-histidine + 76 L-isoleucine + 65 L-proline + 58 L-threonine + 10 L-tryptophan + 28 L-tyrosine + 100 L-leucine + 113 L-lysine + 46 L-phenylalanine + 61 L-valine | cytoplasm | - | - | -
YLR432W_folding_c: YLR432W folding into c | YLR432W_peptide -> YLR432W_folding | cytoplasm | - | - | -
YLR432W_misfold_c: YLR432W Misfolding | YLR432W_folding -> YLR432W_misfolding | cytoplasm | - | - | -
YLR432W_degradation_misfolding_c: YLR432W Misfolding | YLR432W_misfolding -> YLR432W_subunit | cytoplasm | - | - | -
r_YLR432W_subunit_degradation | 679 H2O + 679 ATP + YLR432W_subunit -> 679 H+ + 679 phosphate + 27 L-glutamate + 21 L-methionine + 36 L-alanine + 22 L-glutamine + 679 ADP + 27 L-aspartate + 53 L-glycine + 21 L-arginine + 28 L-asparagine + 40 L-serine + 7 L-cysteine + 7 L-histidine + 32 L-isoleucine + 16 L-proline + 35 L-threonine + L-tryptophan + 13 L-tyrosine + 49 L-leucine + 33 L-lysine + 20 L-phenylalanine + 36 L-valine | cytoplasm | - | - | -
YLR438W_folding_c: YLR438W folding into c | YLR438W_peptide -> YLR438W_folding | cytoplasm | - | - | -
YLR438W_misfold_c: YLR438W Misfolding | YLR438W_folding -> YLR438W_misfolding | cytoplasm | - | - | -
YLR438W_degradation_misfolding_c: YLR438W Misfolding | YLR438W_misfolding -> YLR438W_subunit | cytoplasm | - | - | -
r_YLR438W_subunit_degradation | 551 H2O + 551 ATP + YLR438W_subunit -> 551 H+ + 551 phosphate + 25 L-glutamate + 7 L-methionine + 43 L-alanine + 13 L-glutamine + 551 ADP + 19 L-aspartate + 33 L-glycine + 12 L-arginine + 13 L-asparagine + 29 L-serine + 8 L-cysteine + 20 L-histidine + 30 L-isoleucine + 22 L-proline + 20 L-threonine + 4 L-tryptophan + 11 L-tyrosine + 44 L-leucine + 27 L-lysine + 17 L-phenylalanine + 28 L-valine | cytoplasm | - | - | -
YLR446W_folding_c: YLR446W folding into c | YLR446W_peptide -> YLR446W_folding | cytoplasm | - | - | -
YLR446W_misfold_c: YLR446W Misfolding | YLR446W_folding -> YLR446W_misfolding | cytoplasm | - | - | -
YLR446W_degradation_misfolding_c: YLR446W Misfolding | YLR446W_misfolding -> YLR446W_subunit | cytoplasm | - | - | -
r_YLR446W_subunit_degradation | 562 H2O + 562 ATP + YLR446W_subunit -> 562 H+ + 562 phosphate + 28 L-glutamate + 7 L-methionine + 26 L-alanine + 18 L-glutamine + 562 ADP + 15 L-aspartate + 19 L-glycine + 12 L-arginine + 33 L-asparagine + 33 L-serine + 11 L-cysteine + 9 L-histidine + 47 L-isoleucine + 16 L-proline + 23 L-threonine + 3 L-tryptophan + 17 L-tyrosine + 42 L-leucine + 22 L-lysine + 28 L-phenylalanine + 25 L-valine | cytoplasm | - | - | -
YLR447C_Post_translation_PSTA_sec_RAC_complex | YLR447C_peptide -> YLR447C_translocate_1 | cytoplasm | - | - | -
YLR447C_Post_translation_PSTA_sec_Ssa1_Ydj1_Snl1_complex | H2O + ATP + YLR447C_translocate_1 -> H+ + phosphate + ADP + YLR447C_translocate_2 | cytoplasm | - | - | -
YLR447C_Post_translation_PSTA_sec_SEC61SEC63C_complex | YLR447C_translocate_2 -> YLR447C_translocate_3 | cytoplasm | - | - | -
YLR450W_co_translation_TC_sec_SRPC_complex: YLR450W signal peptide recognition | YLR450W_peptide -> YLR450W_translocate_1 | cytoplasm | - | - | -
YLR450W_co_translation_TC_sec_SRC_complex: YLR450W signal peptide recognition | YLR450W_translocate_1 -> YLR450W_translocate_2 | cytoplasm | - | - | -
YLR450W_co_translation_TC_sec_SEC61C_complex: Biding of YLR450W-SRPC-SRC to the translocator SEC61C SRCPC and SRC dissociation | 2 H2O + 2 GTP + YLR450W_translocate_2 -> H+ + 2 phosphate + 2 GDP + YLR450W_translocate_3 | cytoplasm | - | - | -
YLR450W_co_translation_TC_sec_SSH1C_complex: Biding of YLR450W-SRPC-SRC to the translocator SEC61C alternative SRCPC and SRC dissociation | 2 H2O + 2 GTP + YLR450W_translocate_2 -> H+ + 2 phosphate + 2 GDP + YLR450W_translocate_3 | cytoplasm | - | - | -
YLR450W_ERNG_NG_sec_OSTC_complex: YLR450W_ERNG_NG_OSTC_complex ER N-glycosylation | 2 Glucose(3)Mannose(9)GlucoseNAc(2)-PP-dolichol + YLR450W -> 2 dolichyl phosphate + YLR450W_G3M9 | endoplasmic reticulum | - | - | -
YLR450W_ERNG_FLI_NG_sec_Cwh41p_complex: YLR450W_ERNG_FLI_NG_Cwh41p_complex ER Glycan trimming I | 2 H2O + YLR450W_G3M9 -> 2 D-glucose + YLR450W_G2M9 | endoplasmic reticulum | - | - | -
YLR450W_ERNG_FLII_NG_sec_Rot2p_complex: YLR450W_ERNG_FLII_NG_Rot2p_complex ER Glycan trimming II | 2 H2O + YLR450W_G2M9 -> 2 D-glucose + YLR450W_G1M9 | endoplasmic reticulum | - | - | -
YLR450W_ERNG_FLIII_NG_sec_Rot2p_complex: YLR450W_ERNG_FLIII_NG_Rot2p_complex ER Glycan trimming III | 2 H2O + YLR450W_G1M9 -> 2 D-glucose + YLR450W_M9 | endoplasmic reticulum | - | - | -
YLR450W_ERNG_FLIV_NG_sec_Mns1p_complex: YLR450W_ERNG_FLIV_NG_Mns1p_complex ER demanosylation I | 2 H2O + YLR450W_M9 -> 2 D-mannose + YLR450W_M8 | endoplasmic reticulum | - | - | -
YLR450W_COPII_TransM_ERGL1B_sec_Sec12p_Sar1p_Sec23p_Sec24p_Bet1p_Bos1p_complex: YLR450W_M8_COPII_TransM_ERGL1B_sec_Sec12p_Sar1p_Sec23p_Sec24p_Bet1p_Bos1p_complex Pre budding complex forming for soluble proteins | H2O + GTP + YLR450W_M8 -> H+ + phosphate + GDP + YLR450W_M8_COP_coated | endoplasmic reticulum | - | - | -
YLR450W_misfold_ERAD_sec_Kar2p_complex: YLR450W M9 ERAD misfold sec Kar2p complex | 26 H2O + 26 ATP + YLR450W_M9 -> 26 H+ + 26 phosphate + 26 ADP + YLR450W_M9_misf | endoplasmic reticulum | - | - | -
YLR450W_ERAD2B: YLR450W M9 ERAD2B | YLR450W_M9_misf -> YLR450W_M9_misf_G1 | endoplasmic reticulum | - | - | -
YLR450W_ERAD3A_sec_Mns1p_complex: YLR450W_M9_ER demanosylation_s_ERAD3A_sec_Mns1p_complex | 2 H2O + YLR450W_M9_misf_G1 -> 2 D-mannose + YLR450W_M9_misf_G2 | endoplasmic reticulum | - | - | -
YLR450W_ERAD4A_sec_Mnl1p_Pdi1p_complex: YLR450W_M9_ERNG_FL_NG_Htm1p_Pdi1P complex ER demanosylation | 2 H2O + YLR450W_M9_misf_G2 -> 2 D-mannose + YLR450W_M9_misf_G3 | endoplasmic reticulum | - | - | -
YLR450W_ERAD5B: YLR450W M9 GPImisfoldII | YLR450W_M9_misf_G3 -> YLR450W_M9_misf_G4 | endoplasmic reticulum | - | - | -
YLR450W_ERADM_sec_Cue1p_Ubc6p_Ubc7p_Hrd1p_Hrd3p_Der1p_complex: YLR450W M9 sec Cue1p Ubc6p Ubc7p Hrd1p Hrd3p Der1p complex | YLR450W_M9_misf_G4 -> YLR450W_M9_misf_G5 | endoplasmic reticulum | - | - | -
YLR450W_ERADM2_sec_Cue1p_Ubc6p_Ubc7p_Doa10p_complex: YLR450W M9 ERADM2 sec Cue1p Ubc6p Ubc7p Doa10p complex | YLR450W_M9_misf_G4 -> YLR450W_M9_misf_G5 | endoplasmic reticulum | - | - | -
YLR450W_cycle_accumulation: YLR450W M9 cycle accumulation | YLR450W_M9_misf -> YLR450W_M9_misf2 | endoplasmic reticulum | - | - | -
YLR450W_cycle_accumulation_sec_acc_Kar2p_complex: YLR450W M9 cycle accumulation sec acc kar2p complex | 260 H2O + 260 ATP + YLR450W_M9_misf2 -> 260 H+ + 260 phosphate + 260 ADP + YLR450W_M9_misfolding_acc | endoplasmic reticulum | - | - | -
YML022W_folding_c: YML022W folding into c | YML022W_peptide -> YML022W_folding | cytoplasm | - | - | -
YML022W_misfold_c: YML022W Misfolding | YML022W_folding -> YML022W_misfolding | cytoplasm | - | - | -
YML022W_degradation_misfolding_c: YML022W Misfolding | YML022W_misfolding -> YML022W_subunit | cytoplasm | - | - | -
r_YML022W_subunit_degradation | 243 H2O + 243 ATP + YML022W_subunit -> 243 H+ + 243 phosphate + 17 L-glutamate + 3 L-methionine + 20 L-alanine + 6 L-glutamine + 243 ADP + 7 L-aspartate + 15 L-glycine + 4 L-arginine + 8 L-asparagine + 8 L-serine + L-cysteine + 2 L-histidine + 12 L-isoleucine + 10 L-proline + 4 L-threonine + 6 L-tyrosine + 26 L-leucine + 14 L-lysine + 15 L-phenylalanine + 10 L-valine | cytoplasm | - | - | -
YML035C_folding_c: YML035C folding into c | YML035C_peptide -> YML035C_folding | cytoplasm | - | - | -
YML035C_misfold_c: YML035C Misfolding | YML035C_folding -> YML035C_misfolding | cytoplasm | - | - | -
YML035C_degradation_misfolding_c: YML035C Misfolding | YML035C_misfolding -> YML035C_subunit | cytoplasm | - | - | -